One subsystem of Staphylococcus aureus subsp. aureus USA300 SEED model (ModelSEED/ProjectNotebooks), a genome-scale metabolic model of Staphylococcus aureus subsp. aureus USA300: 14 reactions and 15 genes.

- L-Malate <=> H2O + Fumarate in the cytosol. (S)-Malate hydro-lyase (EC 4.2.1.2), encoded by peg.1751.
- ATP + CoA + Succinate <=> ADP + Phosphate + Succinyl-CoA in the cytosol. Succinate:CoA ligase (ADP-forming) (EC 6.2.1.5), encoded by peg.478 and peg.479 and peg.478.
- CO2 + H+ + Succinyl-CoA + Reducedferredoxin <=> CoA + 2-Oxoglutarate + Oxidizedferredoxin in the cytosol. 2-oxoglutarate synthase (rev) (EC 1.2.7.3), encoded by peg.810.
- 2-Oxoglutarate + TPP + H+ => CO2 + 3-Carboxy-1-hydroxypropyl-ThPP in the cytosol. 2-Oxoglutarate:Thiamin diphosphate 2-oxidoreductase(decarboxylating (EC 1.2.4.2), encoded by peg.1528.
- Lipoamide + 3-Carboxy-1-hydroxypropyl-ThPP <=> TPP + S-Succinyldihydrolipoamide in the cytosol. 3-Carboxy-1-hydroxypropyl-ThPP:lipoamde (EC 1.2.4.2), encoded by peg.1528.
- Succinyl-CoA + Dihydrolipoamide <=> CoA + S-Succinyldihydrolipoamide in the cytosol. succinyl-CoA:enzyme N6-(dihydrolipoyl)lysine S-succinyltransferase (EC 2.3.1.61), encoded by peg.1527.
- NAD + Dihydrolipoamide <=> NADH + H+ + Lipoamide in the cytosol. Dihydrolipoamide:NAD+ oxidoreductase (EC 1.8.1.4), encoded by peg.1870 and peg.1871 and peg.1870 and peg.1871 and peg.1872 and peg.1870 and peg.1871 and peg.1872 and peg.1873 and peg.1870.
- FAD + L-Malate <=> Oxaloacetate + FADH2 in the cytosol. (S)-Malate:(acceptor) oxidoreductase (EC 1.1.99.16), encoded by (peg.1802) or (peg.204).
- H2O + Acetyl-CoA + Oxaloacetate => CoA + H+ + Citrate in the cytosol. Citrate oxaloacetate-lyase ((pro-3S)-CH2COO- -> acetyl-CoA) (EC 2.3.3.1), encoded by peg.851.
- Citrate <=> Isocitrate in the cytosol. citrate hydro-lyase (EC 4.2.1.3), encoded by peg.1156.
- NADP + Isocitrate <=> NADPH + H+ + Oxalosuccinate in the cytosol. Isocitrate:NADP+ oxidoreductase (decarboxylating) (EC 1.1.1.42), encoded by peg.850.
- H+ + Oxalosuccinate => CO2 + 2-Oxoglutarate in the cytosol. Oxalosuccinate:NADP+ oxidoreductase (decarboxylating) (EC 1.1.1.42), encoded by peg.850.
- Isocitrate <=> H2O + cis-Aconitate in the cytosol. isocitrate hydro-lyase (EC 4.2.1.3), encoded by peg.1156.
- Citrate <=> H2O + cis-Aconitate in the cytosol. citrate hydro-lyase (EC 4.2.1.3), encoded by peg.1156.

Subsystem: TCA Cycle